One subsystem of SRR9220484.asm1 (Gibbons-Lab/2021_microbiome_course_data), a genome-scale metabolic model of an organism or community that the file does not name: 5 reactions and 4 genes.
The model file names no subsystems; reactions are grouped by the subsystem or pathway that their identifiers have in BiGG, VMH, KEGG or MetaCyc, so a group may be only a fragment of its pathway.

1. Acetyl-CoA synthase (propionate), EC 6.2.1.17
   ATP + CoA + Propionate (n-C3:0) -> AMP + Propanoyl-CoA + Diphosphate  (cytosol)
   Genes: k141_113_69 or k141_35_99 or k141_70_86

2. PACPT_1
   CoA + Propionyladenylate <-> AMP + Propanoyl-CoA  (cytosol)
   Genes: k141_113_69

3. Propionyl-CoA carboxylase, EC 6.4.1.3
   ATP + Bicarbonate + Propanoyl-CoA -> ADP + H+ + (S)-Methylmalonyl-CoA + Phosphate  (cytosol)
   Genes: k141_104_64

4. APAT_1
   ATP + Propionate (n-C3:0) <-> Propionyladenylate + Diphosphate  (cytosol)
   Genes: k141_113_69

5. (S)-Methylmalonate semialdehyde:NAD+ oxidoreductase (CoA-propanoylating), EC 1.2.1.27
   CoA + (S)-Methylmalonate semialdehyde + NAD+ -> CO2 + NADH + Propanoyl-CoA  (cytosol)

Subsystem: Propanoate metabolism